AGORA2 Enterococcus faecalis ERV41: Transport, extracellular (part 2 of 2)
Organism: Enterococcus faecalis ERV41
178 reactions and 193 genes.

82. Glycyl-L-phenylalanine transport via ABC system
   ATP [cytosol] + Glycylphenylalanine [extracellular space] + H2O [cytosol] -> ADP [cytosol] + Glycylphenylalanine [cytosol] + H+ [cytosol] + phosphate [cytosol]
   Genes: (HMPREF1334_RS15055 or HMPREF1334_RS04200) or (HMPREF1334_RS04190 or HMPREF1334_RS15065) or (HMPREF1334_RS04195 or HMPREF1334_RS15050) or (HMPREF1334_RS07780 or HMPREF1334_RS15070 or HMPREF1334_RS04690 or HMPREF1334_RS05130 or HMPREF1334_RS19480 or HMPREF1334_RS09120 or HMPREF1334_RS16425 or HMPREF1334_RS07630 or HMPREF1334_RS04175 or HMPREF1334_RS16945 or HMPREF1334_RS14295 or HMPREF1334_RS04685 or HMPREF1334_RS10430)

83. Glycyl-L-proline transport via ABC system
   ATP [cytosol] + Glycylproline [extracellular space] + H2O [cytosol] -> ADP [cytosol] + Glycylproline [cytosol] + H+ [cytosol] + phosphate [cytosol]
   Genes: (HMPREF1334_RS04200 or HMPREF1334_RS15055) or (HMPREF1334_RS04190 or HMPREF1334_RS15065) or (HMPREF1334_RS15050 or HMPREF1334_RS04195) or (HMPREF1334_RS16945 or HMPREF1334_RS04175 or HMPREF1334_RS14295 or HMPREF1334_RS04685 or HMPREF1334_RS10430 or HMPREF1334_RS16425 or HMPREF1334_RS07630 or HMPREF1334_RS04690 or HMPREF1334_RS15070 or HMPREF1334_RS05130 or HMPREF1334_RS07780 or HMPREF1334_RS09120 or HMPREF1334_RS19480)

84. Glycyl-L-tyrosine transport via ABC system
   ATP [cytosol] + Glycyl-L-tyrosine [extracellular space] + H2O [cytosol] -> ADP [cytosol] + Glycyl-L-tyrosine [cytosol] + H+ [cytosol] + phosphate [cytosol]
   Genes: (HMPREF1334_RS15055 or HMPREF1334_RS04200) or (HMPREF1334_RS15065 or HMPREF1334_RS04190) or (HMPREF1334_RS15050 or HMPREF1334_RS04195) or (HMPREF1334_RS09120 or HMPREF1334_RS19480 or HMPREF1334_RS04690 or HMPREF1334_RS15070 or HMPREF1334_RS05130 or HMPREF1334_RS07780 or HMPREF1334_RS07630 or HMPREF1334_RS16425 or HMPREF1334_RS10430 or HMPREF1334_RS04685 or HMPREF1334_RS04175 or HMPREF1334_RS16945 or HMPREF1334_RS14295)

85. Glycine Reversible Transport via Proton Symport
   Glycine [extracellular space] + H+ [extracellular space] <-> Glycine [cytosol] + H+ [cytosol]
   Genes: 1134791.3.1831_7.peg

86. guanine transport in via proton symport
   Guanine [extracellular space] + H+ [extracellular space] -> Guanine [cytosol] + H+ [cytosol]

87. H2O Transport via Diffusion
   H2O [extracellular space] <-> H2O [cytosol]

88. Heme transport via ABC system, EC 3.6.3.41
   ATP [cytosol] + H2O [cytosol] + Protoheme [extracellular space] -> ADP [cytosol] + H+ [cytosol] + Protoheme [cytosol] + phosphate [cytosol]

89. Mercury (Hg+2) ABC transporter
   ATP [cytosol] + H2O [cytosol] + Hg2+ [cytosol] -> ADP [cytosol] + H+ [cytosol] + Hg2+ [extracellular space] + phosphate [cytosol]
   Genes: HMPREF1334_RS18045 or HMPREF1334_RS11050 or HMPREF1334_RS18830 or HMPREF1334_RS10630

90. L-histidine reversible transport via proton symport
   H+ [extracellular space] + L-histidine [extracellular space] <-> H+ [cytosol] + L-histidine [cytosol]

91. Hydroxymethylpyrimidine transport via ABC
   4-Amino-5-hydroxymethyl-2-methylpyrimidine [extracellular space] + ATP [cytosol] + H2O [cytosol] -> 4-Amino-5-hydroxymethyl-2-methylpyrimidine [cytosol] + ADP [cytosol] + H+ [cytosol] + phosphate [cytosol]
   Genes: 1134791.3.279_28.peg or 1134791.3.280_29.peg or 1134791.3.281_26.peg

92. Hypoxanthine Transport
   Hypoxanthine [extracellular space] <-> Hypoxanthine [cytosol]
   Genes: HMPREF1334_RS17115 or HMPREF1334_RS04015

93. L-isoleucine reversible transport via proton symport
   H+ [extracellular space] + L-isoleucine [extracellular space] <-> H+ [cytosol] + L-isoleucine [cytosol]
   Genes: HMPREF1334_RS08210

94. Transport of L-Isoleucine  via Sodium Symport
   L-isoleucine [extracellular space] + Sodium [extracellular space] -> L-isoleucine [cytosol] + Sodium [cytosol]
   Genes: 1134791.3.845_27.peg

95. Lactulose transport via proton symport
   H+ [extracellular space] + Lactulose [extracellular space] <-> H+ [cytosol] + Lactulose [cytosol]

96. lactose transport via ABC system (import)
   ATP [cytosol] + H2O [cytosol] + Lactose [extracellular space] -> ADP [cytosol] + H+ [cytosol] + Lactose [cytosol] + phosphate [cytosol]

97. L-leucine reversible transport via proton symport
   H+ [extracellular space] + L-leucine [extracellular space] <-> H+ [cytosol] + L-leucine [cytosol]
   Genes: HMPREF1334_RS08210

98. Transport of L-Leucine via Sodium Symport
   L-leucine [extracellular space] + Sodium [extracellular space] -> L-leucine [cytosol] + Sodium [cytosol]
   Genes: 1134791.3.845_27.peg

99. L-lysine reversible transport via proton symport
   H+ [extracellular space] + L-lysine [extracellular space] <-> H+ [cytosol] + L-lysine [cytosol]
   Genes: 1134791.3.841_27.peg or 1134791.3.842_28.peg

100. L-Lactate Reversible Transport via Proton Symport
   H+ [extracellular space] + L-lactate [extracellular space] <-> H+ [cytosol] + L-lactate [cytosol]

101. maltohexaose transport via ABC system
   ATP [cytosol] + H2O [cytosol] + Maltohexaose [extracellular space] -> ADP [cytosol] + H+ [cytosol] + Maltohexaose [cytosol] + phosphate [cytosol]
   Genes: HMPREF1334_RS11985 or HMPREF1334_RS11990 or HMPREF1334_RS11980

102. Maltotriose transport via ABC system, EC 3.6.3
   ATP [cytosol] + H2O [cytosol] + maltotriose [extracellular space] -> ADP [cytosol] + H+ [cytosol] + maltotriose [cytosol] + phosphate [cytosol]
   Genes: HMPREF1334_RS11980 and unknown gene and HMPREF1334_RS11985 and HMPREF1334_RS11990

103. maltose transport via ABC system, EC 3.6.3.19
   ATP [cytosol] + H2O [cytosol] + Maltose [extracellular space] -> ADP [cytosol] + H+ [cytosol] + Maltose [cytosol] + phosphate [cytosol]
   Genes: (HMPREF1334_RS05685 and HMPREF1334_RS05675 and HMPREF1334_RS05680) or HMPREF1334_RS04330 or (HMPREF1334_RS11985 and HMPREF1334_RS11990 and HMPREF1334_RS11980)

104. maltose transport via PEP:Pyr PTS
   Maltose [extracellular space] + Phosphoenolpyruvate [cytosol] -> Maltose 6-phosphate [cytosol] + Pyruvate [cytosol]
   Genes: (HMPREF1334_RS19330 or HMPREF1334_RS04485) and HMPREF1334_RS05575 and unknown gene and (HMPREF1334_RS19330 or HMPREF1334_RS04485)

105. L-malate reversible transport via proton symport
   H+ [extracellular space] + L-malate [extracellular space] <-> H+ [cytosol] + L-malate [cytosol]

106. mannose transport via ABC transporter
   ATP [cytosol] + H2O [cytosol] + D-Mannose [extracellular space] -> ADP [cytosol] + H+ [cytosol] + D-Mannose [cytosol] + phosphate [cytosol]

107. D-mannose transport via PEP:Pyr PTS
   D-Mannose [extracellular space] + Phosphoenolpyruvate [cytosol] -> D-Mannose 6-phosphate [cytosol] + Pyruvate [cytosol]
   Genes: (HMPREF1334_RS04930 or HMPREF1334_RS19305) or ((HMPREF1334_RS19295 or HMPREF1334_RS04945) and unknown gene and (HMPREF1334_RS19295 or HMPREF1334_RS04940 or HMPREF1334_RS19290 or HMPREF1334_RS0103735 or HMPREF1334_RS06850) and (HMPREF1334_RS04935 or HMPREF1334_RS19300) and HMPREF1334_RS05575)

108. L-methionyl-L-alanine transport via ABC system
   ATP [cytosol] + H2O [cytosol] + L-methionyl-L-alanine [extracellular space] -> ADP [cytosol] + H+ [cytosol] + L-methionyl-L-alanine [cytosol] + phosphate [cytosol]
   Genes: (HMPREF1334_RS04200 or HMPREF1334_RS15055) or (HMPREF1334_RS15065 or HMPREF1334_RS04190) or (HMPREF1334_RS04195 or HMPREF1334_RS15050) or (HMPREF1334_RS16945 or HMPREF1334_RS04175 or HMPREF1334_RS14295 or HMPREF1334_RS10430 or HMPREF1334_RS04685 or HMPREF1334_RS07780 or HMPREF1334_RS15070 or HMPREF1334_RS05130 or HMPREF1334_RS04690 or HMPREF1334_RS19480 or HMPREF1334_RS09120 or HMPREF1334_RS16425 or HMPREF1334_RS07630)

109. D-methionine transport via ABC system
   ATP [cytosol] + H2O [cytosol] + D-Methionine [extracellular space] -> ADP [cytosol] + H+ [cytosol] + D-Methionine [cytosol] + phosphate [cytosol]
   Genes: (HMPREF1334_RS14145 or HMPREF1334_RS06070) and unknown gene and (WP_002359679.1 or HMPREF1334_RS14140 or HMPREF1334_RS14610 or HMPREF1334_RS06075)

110. L-methionine S-oxide transport via ABC system
   ATP [cytosol] + H2O [cytosol] + L-Methionine Sulfoxide [extracellular space] -> ADP [cytosol] + H+ [cytosol] + L-Methionine Sulfoxide [cytosol] + phosphate [cytosol]
   Genes: (HMPREF1334_RS14610 or HMPREF1334_RS06075 or HMPREF1334_RS14140 or WP_002359679.1) and unknown gene and (HMPREF1334_RS14145 or HMPREF1334_RS06070)

111. L-methionine R-oxide transport via ABC system
   ATP [cytosol] + H2O [cytosol] + L-methionine-R-sulfoxide [extracellular space] -> ADP [cytosol] + H+ [cytosol] + L-methionine-R-sulfoxide [cytosol] + phosphate [cytosol]
   Genes: (HMPREF1334_RS14610 or HMPREF1334_RS06075 or HMPREF1334_RS14140 or WP_002359679.1) and (HMPREF1334_RS14145 or HMPREF1334_RS06070) and unknown gene

112. L-methionine transport via ABC system
   ATP [cytosol] + H2O [cytosol] + L-methionine [extracellular space] -> ADP [cytosol] + H+ [cytosol] + L-methionine [cytosol] + phosphate [cytosol]
   Genes: 1134791.3.1834_23.peg or 1134791.3.2099_23.peg or 1134791.3.2100_24.peg or 1134791.3.2101_25.peg or 1134791.3.413_26.peg or 1134791.3.415_28.peg or 1134791.3.423_24.peg

113. Menaquinone Secretion/ Uptake (Menaquinone 8)
   Menaquinone 8 [cytosol] <-> Menaquinone 8 [extracellular space]

114. mannitol transport via PEP:Pyr PTS
   D-Mannitol [extracellular space] + Phosphoenolpyruvate [cytosol] -> D-Mannitol 1-phosphate [cytosol] + Pyruvate [cytosol]
   Genes: unknown gene and (HMPREF1334_RS07020 or HMPREF1334_RS07005) and HMPREF1334_RS05575 and (HMPREF1334_RS07010 or HMPREF1334_RS07030) and (HMPREF1334_RS07030 or HMPREF1334_RS07010)

115. manganese transport via ABC system, EC 3.6.3.35
   ATP [cytosol] + H2O [cytosol] + Mn2+ [extracellular space] -> ADP [cytosol] + H+ [cytosol] + Mn2+ [cytosol] + phosphate [cytosol]
   Genes: unknown gene and (HMPREF1334_RS06465 or HMPREF1334_RS06105) and (HMPREF1334_RS06095 or HMPREF1334_RS06475) and (HMPREF1334_RS06470 or HMPREF1334_RS06100)

116. manganese transport in via proton symport
   H+ [extracellular space] + Mn2+ [extracellular space] -> H+ [cytosol] + Mn2+ [cytosol]
   Genes: HMPREF1334_RS11840 or HMPREF1334_RS16960

117. Menaquinone 7 secretion
   Menaquinone 7 [cytosol] -> Menaquinone 7 [extracellular space]

118. Transport of Thf, Extracellular
   5-Methyltetrahydrofolate [cytosol] -> 5-Methyltetrahydrofolate [extracellular space]

119. Nicotinic acid transport in via ABC transporter
   ATP [cytosol] + H2O [cytosol] + Nicotinate [extracellular space] -> ADP [cytosol] + H+ [cytosol] + Nicotinate [cytosol] + phosphate [cytosol]
   Genes: 1134791.3.83.peg

120. Sodium Proton Antiporter (H:Na Is 1:1)
   H+ [extracellular space] + Sodium [cytosol] <-> H+ [cytosol] + Sodium [extracellular space]
   Genes: (HMPREF1334_RS04750 or HMPREF1334_RS10145) or ((HMPREF1334_RS04750 or HMPREF1334_RS10145) and (WP_002383673.1 or WP_002363118.1))

121. Transport of Ammonium ion, EC 3.2.1.18
   Ammonium [extracellular space] <-> Ammonium [cytosol]

122. NMN permease
   NMN [extracellular space] -> NMN [cytosol]
   Genes: 1134791.3.302_8.peg

123. O2 transport in via diffusion
   O2 [extracellular space] -> O2 [cytosol]

124. Lead (Pb+2) ABC transporter
   ATP [cytosol] + H2O [cytosol] + Lead [cytosol] -> ADP [cytosol] + H+ [cytosol] + Lead [extracellular space] + phosphate [cytosol]
   Genes: HMPREF1334_RS10630 or HMPREF1334_RS18045 or HMPREF1334_RS11050 or HMPREF1334_RS18830

125. phosphate transport via ABC system, EC 3.6.3.27
   ATP [cytosol] + H2O [cytosol] + phosphate [extracellular space] -> ADP [cytosol] + H+ [cytosol] + 2 phosphate [cytosol]
   Genes: HMPREF1334_RS09275 and HMPREF1334_RS09280 and (HMPREF1334_RS09530 or HMPREF1334_RS09270) and (HMPREF1334_RS09285 or HMPREF1334_RS09290)

126. Transport of Orthophosphate, EC 3.2.1.18
   H+ [extracellular space] + phosphate [extracellular space] <-> H+ [cytosol] + phosphate [cytosol]
   Genes: HMPREF1334_RS13870

127. Pantothenate transport via ECF transporter
   ATP [cytosol] + H2O [cytosol] + (R)-Pantothenate [extracellular space] -> ADP [cytosol] + H+ [cytosol] + phosphate [cytosol] + (R)-Pantothenate [cytosol]

128. Diphosphate export via proton symport
   H+ [cytosol] + Diphosphate [cytosol] -> H+ [extracellular space] + Diphosphate [extracellular space]
   Genes: HMPREF1334_RS13870

129. L-proline transport via ABC system
   ATP [cytosol] + H2O [cytosol] + L-proline [extracellular space] -> ADP [cytosol] + H+ [cytosol] + phosphate [cytosol] + L-proline [cytosol]
   Genes: HMPREF1334_RS11485 or HMPREF1334_RS11490

130. Putrescine-ABC transport, EC 3.6.3.31
   ATP [cytosol] + H2O [cytosol] + Putrescine [extracellular space] -> ADP [cytosol] + H+ [cytosol] + phosphate [cytosol] + Putrescine [cytosol]
   Genes: (HMPREF1334_RS12620 or HMPREF1334_RS17930) and unknown gene and (HMPREF1334_RS12615 or HMPREF1334_RS17920) and unknown gene and (HMPREF1334_RS17925 or HMPREF1334_RS12625) and unknown gene and (HMPREF1334_RS12610 or HMPREF1334_RS17935)

131. Pyridoxamine transport via ECF transporter
   ATP [cytosol] + H2O [cytosol] + Pyridoxamine [extracellular space] -> ADP [cytosol] + H+ [cytosol] + phosphate [cytosol] + Pyridoxamine [cytosol]

132. Pyridoxine transport via ECF transporter
   ATP [cytosol] + H2O [cytosol] + Pyridoxine [extracellular space] -> ADP [cytosol] + H+ [cytosol] + phosphate [cytosol] + Pyridoxine [cytosol]

133. Pyridoxal transport via ECF transporter
   ATP [cytosol] + H2O [cytosol] + Pyridoxal [extracellular space] -> ADP [cytosol] + H+ [cytosol] + phosphate [cytosol] + Pyridoxal [cytosol]

134. Ubiquinone-8 uptake via ABC transporter
   ATP [cytosol] + H2O [cytosol] + Ubiquinone-8 [extracellular space] -> ADP [cytosol] + H+ [cytosol] + phosphate [cytosol] + Ubiquinone-8 [cytosol]

135. beta-glucuronidase reaction product export R406
   R406 [cytosol] -> R406 [extracellular space]

136. R788 (Fostamatinib) transport in via proton symport
   H+ [extracellular space] + R788 (Fostamatinib) [extracellular space] -> H+ [cytosol] + R788 (Fostamatinib) [cytosol]

137. riboflavin transport in via proton symport
   H+ [extracellular space] + Riboflavin [extracellular space] -> H+ [cytosol] + Riboflavin [cytosol]
   Genes: HMPREF1334_RS10305

138. Postulated Transport Reaction
   Riboflavin [extracellular space] <-> Riboflavin [cytosol]
   Genes: 1134791.3.1360.peg

139. salicin transport via PEP:Pyr PTS
   Phosphoenolpyruvate [cytosol] + Salicin [extracellular space] -> Pyruvate [cytosol] + Salicin 6-phosphate [cytosol]
   Genes: HMPREF1334_RS05575 and (HMPREF1334_RS04875 or HMPREF1334_RS09990 or HMPREF1334_RS18165) and (HMPREF1334_RS04875 or HMPREF1334_RS09990 or HMPREF1334_RS18165) and unknown gene and (HMPREF1334_RS18165 or HMPREF1334_RS09990 or HMPREF1334_RS04875)

140. D sorbitol transport via PEPPyr PTS
   Phosphoenolpyruvate [cytosol] + D-glucitol [extracellular space] -> Pyruvate [cytosol] + D-Sorbitol 6-phosphate [cytosol]
   Genes: HMPREF1334_RS05575 and HMPREF1334_RS15185 and HMPREF1334_RS15195 and HMPREF1334_RS15190 and unknown gene

141. L-serine reversible transport via proton symport
   H+ [extracellular space] + L-serine [extracellular space] <-> H+ [cytosol] + L-serine [cytosol]

142. sulfate transport in via proton symport
   H+ [extracellular space] + sulfate [extracellular space] <-> H+ [cytosol] + sulfate [cytosol]
   Genes: WP_002383353.1 or HMPREF1334_RS04245

143. spermidine transport via ABC system, EC 3.6.3.31
   ATP [cytosol] + H2O [cytosol] + Spermidine [extracellular space] -> ADP [cytosol] + H+ [cytosol] + phosphate [cytosol] + Spermidine [cytosol]
   Genes: (HMPREF1334_RS12615 or HMPREF1334_RS17920) and unknown gene and (HMPREF1334_RS17925 or HMPREF1334_RS12625) and unknown gene and (HMPREF1334_RS17930 or HMPREF1334_RS12620) and unknown gene and (HMPREF1334_RS17935 or HMPREF1334_RS12610)

144. succinate transport via proton symport
   H+ [extracellular space] + Succinate [extracellular space] <-> H+ [cytosol] + Succinate [cytosol]

145. sucrose transport via PEP:Pyr PTS, EC 2.7.1.69
   Phosphoenolpyruvate [cytosol] + Sucrose [extracellular space] -> Pyruvate [cytosol] + Sucrose 6-phosphate [cytosol]
   Genes: (HMPREF1334_RS10020 or HMPREF1334_RS13835 or HMPREF1334_RS08025) and unknown gene and HMPREF1334_RS05575 and (HMPREF1334_RS08025 or HMPREF1334_RS13835 or HMPREF1334_RS10020)

146. Tetrahydrofolate secretion
   5,6,7,8-Tetrahydrofolate [cytosol] -> 5,6,7,8-Tetrahydrofolate [extracellular space]

147. thiamine transport via ABC system
   ATP [cytosol] + H2O [cytosol] + Thiamin [extracellular space] -> ADP [cytosol] + H+ [cytosol] + phosphate [cytosol] + Thiamin [cytosol]
   Genes: 1134791.3.735.peg

148. Thiamine Transport in via Proton Antiport
   H+ [cytosol] + Thiamin [extracellular space] <-> H+ [extracellular space] + Thiamin [cytosol]
   Genes: HMPREF1334_RS14355

149. L-threonine reversible transport via proton symport
   H+ [extracellular space] + L-threonine [extracellular space] <-> H+ [cytosol] + L-threonine [cytosol]

150. Trimethylamine N-oxide transport via proton symport, reversible
   H+ [extracellular space] + Trimethylamine N-oxide [extracellular space] <-> H+ [cytosol] + Trimethylamine N-oxide [cytosol]

151. Trimethylamine transport via proton symport, reversible
   H+ [extracellular space] + trimethylamine [extracellular space] <-> H+ [cytosol] + trimethylamine [cytosol]

152. trehalose transport via PEP:Pyr PTS, EC 2.7.1.69
   Phosphoenolpyruvate [cytosol] + Trehalose [extracellular space] -> Pyruvate [cytosol] + alpha,alpha-Trehalose 6-phosphate [cytosol]
   Genes: HMPREF1334_RS05725 and HMPREF1334_RS05575 and HMPREF1334_RS05725 and unknown gene

153. L-tryptophan reversible transport via proton symport
   H+ [extracellular space] + L-tryptophan [extracellular space] <-> H+ [cytosol] + L-tryptophan [cytosol]

154. Tyramine transport in via proton symport reversible
   H+ [extracellular space] + Tyramine [extracellular space] <-> H+ [cytosol] + Tyramine [cytosol]

155. L-tyrosine reversible transport via proton symport
   H+ [extracellular space] + L-tyrosine [extracellular space] <-> H+ [cytosol] + L-tyrosine [cytosol]
   Genes: 1134791.3.1457.peg

156. uracil transport in via proton symport
   H+ [extracellular space] + uracil [extracellular space] -> H+ [cytosol] + uracil [cytosol]
   Genes: HMPREF1334_RS14355 or (WP_002357410.1 or HMPREF1334_RS09455)

157. L-valine reversible transport via proton symport
   H+ [extracellular space] + L-valine [extracellular space] <-> H+ [cytosol] + L-valine [cytosol]
   Genes: HMPREF1334_RS08210

158. L-Valine Transport in via Sodium Symport
   Sodium [extracellular space] + L-valine [extracellular space] -> Sodium [cytosol] + L-valine [cytosol]
   Genes: 1134791.3.845_27.peg

159. xanthine transport in via proton symport
   H+ [extracellular space] + Xanthine [extracellular space] -> H+ [cytosol] + Xanthine [cytosol]
   Genes: 1134791.3.1885.peg

160. zinc transport via ABC system, EC 3.6.3.5
   ATP [cytosol] + H2O [cytosol] + Zinc [extracellular space] -> ADP [cytosol] + H+ [cytosol] + phosphate [cytosol] + Zinc [cytosol]
   Genes: HMPREF1334_RS19450 and HMPREF1334_RS19460 and HMPREF1334_RS19455

161. Major Facilitator (Mfs) Tcdb:2.A.18.6.3
   L-glutamate [extracellular space] + Sodium [extracellular space] -> L-glutamate [cytosol] + Sodium [cytosol]
   Genes: HMPREF1334_RS07125

162. Major Facilitator(MFS) TCDB:2.A.1.14.6
   Chloride [extracellular space] <-> Chloride [cytosol]

163. 7-Aminoclonazepam transport, reversible, hypothetical reaction
   7-Aminoclonazepam [extracellular space] <-> 7-Aminoclonazepam [cytosol]

164. 7-Amino Nitrozepam transport, reversible, hypothetical reaction
   7-Amino Nitrozepam [extracellular space] <-> 7-Amino Nitrozepam [cytosol]

165. Chloramphenicol transport, reversible, hypothetical reaction
   Chloramphenicol [extracellular space] <-> Chloramphenicol [cytosol]

166. Clonazepam transport, reversible, hypothetical reaction
   Clonazepam [extracellular space] <-> Clonazepam [cytosol]

167. Nitrosochloramphenicol transport, reversible, hypothetical reaction
   Nitrosochloramphenicol [extracellular space] <-> Nitrosochloramphenicol [cytosol]

168. Nitrazepam transport, reversible, hypothetical reaction
   Nitrazepam, Benzalin, Neozepam [extracellular space] <-> Nitrazepam, Benzalin, Neozepam [cytosol]

169. Copper transport via ABC system, EC 3.6.3.4
   ATP [cytosol] + Cu2+ [extracellular space] + H2O [cytosol] -> ADP [cytosol] + Cu2+ [cytosol] + H+ [cytosol] + phosphate [cytosol]
   Genes: HMPREF1334_RS18045 or HMPREF1334_RS18830 or HMPREF1334_RS11050 or HMPREF1334_RS10630 or HMPREF1334_RS04740 or WP_002361337.1

170. Copper export via ATPase, EC 3.6.3, 3.6.3.4
   ATP [cytosol] + Cu2+ [cytosol] + H2O [cytosol] -> ADP [cytosol] + Cu2+ [extracellular space] + H+ [cytosol] + phosphate [cytosol]
   Genes: WP_002361337.1 or HMPREF1334_RS10630 or HMPREF1334_RS04740 or HMPREF1334_RS18830 or HMPREF1334_RS11050 or HMPREF1334_RS18045

171. H+/K+ Gastric/Non-Gastric P-ATPase And ABC ATPase, EC 3.6.3.10, 3.6.3.12
   ATP [cytosol] + H2O [cytosol] + potassium [extracellular space] -> ADP [cytosol] + H+ [extracellular space] + potassium [cytosol] + phosphate [cytosol]
   Genes: HMPREF1334_RS17190 or HMPREF1334_RS17195 or HMPREF1334_RS17185

172. potassium transport via uniport reversible (facilitated diffusion)
   potassium [extracellular space] <-> potassium [cytosol]

173. potassium proton antiporter irreversible
   H+ [extracellular space] + potassium [cytosol] -> H+ [cytosol] + potassium [extracellular space]
   Genes: HMPREF1334_RS04755 or HMPREF1334_RS18665

174. ammonium transport out via K+ antiport
   potassium [cytosol] + Ammonium [extracellular space] -> potassium [extracellular space] + Ammonium [cytosol]
   Genes: HMPREF1334_RS17470

175. magnesium transport via ABC system, EC 3.6.3.2
   ATP [cytosol] + H2O [cytosol] + magnesium [extracellular space] -> ADP [cytosol] + H+ [cytosol] + magnesium [cytosol] + phosphate [cytosol]

176. magnesium transport in/out via permease (no H+)
   magnesium [cytosol] <-> magnesium [extracellular space]
   Genes: HMPREF1334_RS15300

177. D-ribose transport out via ABC system
   ATP [cytosol] + H2O [cytosol] + D-ribose [cytosol] -> ADP [cytosol] + H+ [cytosol] + phosphate [cytosol] + D-ribose [extracellular space]
   Genes: unknown genes and HMPREF1334_RS03990 and unknown gene

178. D-ribose transport via ABC system, EC 3.6.3.17
   ATP [cytosol] + H2O [cytosol] + D-ribose [extracellular space] -> ADP [cytosol] + H+ [cytosol] + phosphate [cytosol] + D-ribose [cytosol]
   Genes: unknown genes and HMPREF1334_RS03990) or HMPREF1334_RS03995